W293_S158.asm1 (Gibbons-Lab/2023_cdiff_venturelli): Amino Acid Metabolism
Organism: an organism or community that the file does not name
26 reactions and 4 genes.
The model file names no subsystems; reactions are grouped by the subsystem or pathway that their identifiers have in BiGG, VMH, KEGG or MetaCyc, so a group may be only a fragment of its pathway.

- O-Acetyl-L-serine + Reduced thioredoxin + Thiosulfate => Acetate + L-Cysteine + Sulfite + Oxidized thioredoxin + H+ in the cytosol. O3-Acetyl-L-serine acetate-lyase (adding hydrogen sulfide), encoded by W293_S158_k141_80_391.
- 2-Oxoglutarate + L-Cysteine => L-Glutamate + Mercaptopyruvate in the cytosol. Aspartate transaminase, no gene assigned.
- Ala L glu L + H2O <=> L-Alanine + L-Glutamate in the cytosol. Aminopeptidase, encoded by W293_S158_k141_55_187.
- Ala-Gln + H2O <=> L-Alanine + L-Glutamine in the cytosol. Aminopeptidase, encoded by W293_S158_k141_55_187.
- Ala L asp L + H2O <=> L-Alanine + L-Aspartate in the cytosol. Aminopeptidase, encoded by W293_S158_k141_55_187.
- H2O + H+ + Met L ala L C8H16N2O3S <=> L-Alanine + L-Methionine in the cytosol. Aminopeptidase, encoded by W293_S158_k141_55_187.
- Ala-L-Thr-L + H2O <=> L-Alanine + L-Threonine in the cytosol. Aminopeptidase, encoded by W293_S158_k141_55_187.
- L-alanylglycine + H2O <=> L-Alanine + Glycine in the cytosol. Aminopeptidase, encoded by W293_S158_k141_55_187.
- Ala-Leu + H2O <=> L-Alanine + L-Leucine in the cytosol. Aminopeptidase, encoded by W293_S158_k141_55_187.
- Ala-His + H2O <=> L-Alanine + L-Histidine in the cytosol. Aminopeptidase, encoded by W293_S158_k141_55_187.
- Gly-Leu + H2O <=> Glycine + L-Leucine + H+ in the cytosol. Gly-Leu aminopeptidase, encoded by W293_S158_k141_55_187.
- Gly asn L + H2O <=> L-Asparagine + Glycine in the cytosol. Aminopeptidase, encoded by W293_S158_k141_55_187.
- Gly asp L + H2O <=> L-Aspartate + Glycine in the cytosol. Aminopeptidase, encoded by W293_S158_k141_55_187.
- Gly-Gln + H2O <=> L-Glutamine + Glycine in the cytosol. Aminopeptidase, encoded by W293_S158_k141_55_187.
- Gly glu L + H2O <=> L-Glutamate + Glycine in the cytosol. Aminopeptidase, encoded by W293_S158_k141_55_187.
- N2-Acetyl-L-ornithine + L-Glutamate <=> N-Acetyl-L-glutamate + Ornithine in the cytosol. Ornithine transacetylase (EC 2.3.1.35), encoded by W293_S158_k141_80_51.
- Gly-Met + H2O <=> Glycine + L-Methionine in the cytosol. Aminopeptidase, encoded by W293_S158_k141_55_187.
- Gly-Cys + H2O <=> L-Cysteine + Glycine + H+ in the cytosol. Gly-Cys aminopeptidase, encoded by W293_S158_k141_55_187.
- Gly-Phe + H2O <=> Glycine + L-Phenylalanine + H+ in the cytosol. Gly-Phe aminopeptidase, encoded by W293_S158_k141_55_187.
- Gly-Tyr + H2O <=> Glycine + L-Tyrosine + H+ in the cytosol. Gly-Try aminopeptidase, encoded by W293_S158_k141_55_187.
- H2O + L-Threonine O-3-phosphate <=> Phosphate + L-Threonine in the cytosol. Phospho-threonine phosphatase, encoded by W293_S158_k141_55_281.
- Gly pro L C7H12N2O3 + H2O => Glycine + H+ + L-Proline in the cytosol. Aminopeptidase, encoded by W293_S158_k141_55_187.
- H2O + Proline-histidine-glutamine tripeptide => L-Glutamate + L-Histidine + L-Proline in the cytosol. Aminopeptidase, encoded by W293_S158_k141_55_187.
- H2O + Lysine-glutamine-glycine tripeptide => L-Glutamate + Glycine + L-Lysine in the cytosol. Aminopeptidase, encoded by W293_S158_k141_55_187.
- Glycine-glycine-glutamine tripeptide + H2O => L-Glutamine + 2 Glycine in the cytosol. Aminopeptidase, encoded by W293_S158_k141_55_187.
- H2O + Serine-glutamine-glycine tripeptide => L-Glutamate + Glycine + L-Serine in the cytosol. Aminopeptidase, encoded by W293_S158_k141_55_187.